Pseudomonas aeruginosa UCBPP-PA14 (sidrho/Capstone-modeling): Terpenoid biosynthesis
Organism: Pseudomonas aeruginosa UCBPP-PA14
8 reactions and 5 genes.

- NADP + 2-C-methyl-D-erythritol4-phosphate <=> NADPH + H+ + 1-deoxy-D-xylulose5-phosphate in the cytosol. 1-deoxy-D-xylulose reductoisomerase (EC 1.1.1.267), encoded by dxr. Rhea 13717, 13718; KEGG R05688; MetaNetX MNXR1818. *JAB 04/09/14 - enabling farnesylfarnesylgeraniol production for downstream ubiquinone synthesis
- NADH + H+ + 2-C-methyl-D-erythritol2-4-cyclodiphosphate => H2O + NAD + 1-Hydroxy-2-methyl-2-butenyl 4-diphosphate in the cytosol. 2C-methyl-D-erythritol 2,4 cyclodiphosphate dehydratase (EC 1.17.7.1), encoded by gcpE. MetaNetX MNXR55700. *PY 06/11/14 Changed rightarrow to rightarrow *JAB 04/09/14 - enabling farnesylfarnesylgeraniol production for downstream ubiquinone synthesis
- NADH + H+ + 1-Hydroxy-2-methyl-2-butenyl 4-diphosphate => H2O + NAD + DMAPP in the cytosol. 1-hydroxy-2-methyl-2-(E)-butenyl 4-diphosphate reductase (dmpp) (EC 1.17.1.2), encoded by lytB. Rhea 24821, 24822; KEGG R08210; MetaNetX MNXR68731. *PY 06/11/14 Changed rightarrow to rightarrow *JAB 04/09/14 - enabling farnesylfarnesylgeraniol production for downstream ubiquinone synthesis
- Isopentenyldiphosphate + DMAPP <=> PPi + Geranyldiphosphate + H+ in the cytosol. dimethylallyltranstransferase (EC 2.5.1.29), encoded by ispA. *JAB 04/09/14 - updated reactions to latest SEED db format (DMAPP used to be DMPP), cpd id also updated
- Isopentenyldiphosphate + Geranyldiphosphate => PPi + Farnesyldiphosphate + H+ in the cytosol. Geranyltranstransferase (EC 2.5.1.1, 2.5.1.10, 2.5.1.29), encoded by ispA. Rhea 19361, 19362; KEGG R02003; MetaNetX MNXR69185.
- 5 Isopentenyldiphosphate + Farnesyldiphosphate => 5 PPi + Farnesylfarnesylgeraniol + 5 H+ in the cytosol. Octaprenyl pyrophosphate synthase (EC 2.5.1.90), encoded by ispB. Rhea 27798, 27799; KEGG R09248; MetaNetX MNXR55805.
- Isopentenyldiphosphate + Farnesylfarnesylgeraniol => PPi + Solanesyl diphosphate + H+ in the cytosol. Solanesyl diphosphate synthase (EC 2.5.1.84), encoded by ispB. KEGG R07267. *PY 06/11/14 Changed rightarrow to rightarrow *JAB 041514 - adding ub9 synthesis (main Paeru ub)
- NADH + H+ + 1-Hydroxy-2-methyl-2-butenyl 4-diphosphate => H2O + NAD + Isopentenyldiphosphate in the cytosol. 1-hydroxy-2-methyl-2-(E)-butenyl 4-diphosphate reductase (ipdp) (EC 1.17.1.2), encoded by lytB. Rhea 24492, 24493; KEGG R08209; MetaNetX MNXR55660. *PY 06/11/14 Changed rightarrow to rightarrow *JAB 04/09/14 - enabling farnesylfarnesylgeraniol production for downstream ubiquinone synthesis